SRR22360822_bin.19 (ParkinsonLab/Chicken_microbiome): pyrimidine deoxyribonucleotides biosynthesis from CTP
Organism: an organism or community that the file does not name
12 reactions and 1 gene.

reaction | equation | compartment | EC | gene rule | PMID
ATP:2'-deoxy-5-hydroxymethylcytidine-5'-diphosphate phosphotransferase | ATP + 2'-Deoxy-5-hydroxymethylcytidine-5'-diphosphate <=> ADP + 2'-Deoxy-5-hydroxymethylcytidine-5'-triphosphate | cytosol | 2.7.4.6 | k141_153188_1663_2286 | -
ATP:UDP phosphotransferase | ATP + UDP <=> ADP + UTP | cytosol | 2.7.4.6 | k141_153188_1663_2286 | -
ATP:GDP phosphotransferase | ATP + GDP <=> ADP + GTP | cytosol | 2.7.4.6 | k141_153188_1663_2286 | -
ATP:nucleoside-diphosphate phosphotransferase | ATP + NDP <=> ADP + NTP | cytosol | 2.7.4.6 | k141_153188_1663_2286 | -
ATP:CDP phosphotransferase | ATP + CDP <=> ADP + CTP | cytosol | 2.7.4.6 | k141_153188_1663_2286 | -
ATP:IDP phosphotransferase | ATP + IDP <=> ADP + ITP | cytosol | 2.7.4.6 | k141_153188_1663_2286 | -
ATP:dADP phosphotransferase | ATP + dADP <=> ADP + dATP | cytosol | 2.7.4.6 | k141_153188_1663_2286 | -
ATP:dGDP phosphotransferase | ATP + dGDP <=> ADP + dGTP | cytosol | 2.7.4.6 | k141_153188_1663_2286 | -
ATP:dTDP phosphotransferase | ATP + dTDP <=> ADP + TTP | cytosol | 2.7.4.6 | k141_153188_1663_2286 | -
ATP:dCDP phosphotransferase | ATP + dCDP <=> ADP + dCTP | cytosol | 2.7.4.6 | k141_153188_1663_2286 | -
ATP:dUDP phosphotransferase | ATP + dUDP <=> ADP + dUTP | cytosol | 2.7.4.6 | k141_153188_1663_2286 | -
ATP:dIDP phosphotransferase | ATP + dIDP <=> ADP + dITP | cytosol | 2.7.4.6 | k141_153188_1663_2286 | -